One subsystem of KBase model GCF_000212375.1, a genome-scale metabolic model of Porphyromonas asaccharolytica DSM 20707: 4 reactions and 2 genes.
The model file names no subsystems; reactions are grouped by the subsystem or pathway that their identifiers have in BiGG, VMH, KEGG or MetaCyc, so a group may be only a fragment of its pathway.

1. 1-Deoxy-D-xylulose-5-phosphate pyruvate-lyase (carboxylating), EC 2.2.1.7
   Pyruvate + H+ + Glyceraldehyde3-phosphate → CO2 + 1-deoxy-D-xylulose5-phosphate  (cytosol)
   Genes: dxs [PORAS_RS03355]

2. ATP:4-amino-2-methyl-5-phosphomethylpyrimidine phosphotransferase, EC 2.7.4.7
   ATP + H+ + 4-Amino-5-phosphomethyl-2-methylpyrimidine → ADP + 4-Amino-2-methyl-5-diphosphomethylpyrimidine  (cytosol)

3. 2-methyl-4-amino-5-hydroxymethylpyrimidine-diphosphate:4-methyl-5-(2-phosphoethyl)-thiazole 2-methyl-4-aminopyridine-5-methenyltransferase, EC 2.5.1.3
   4-Methyl-5--2-phosphoethyl-thiazole + 4-Amino-2-methyl-5-diphosphomethylpyrimidine → PPi + Thiamine phosphate  (cytosol)

4. ATP:thiamin-phosphate phosphotransferase, EC 2.7.4.16
   ATP + H+ + Thiamine phosphate ⇌ ADP + TPP  (cytosol)
   Genes: thiL [PORAS_RS05560]

Subsystem: Thiamine metabolism